SRR9275126.asm1 (Gibbons-Lab/2021_microbiome_course_data): Sterol Biosynthesis
Organism: an organism or community that the file does not name
4 reactions and 1 gene.
The model file names no subsystems; reactions are grouped by the subsystem or pathway that their identifiers have in BiGG, VMH, KEGG or MetaCyc, so a group may be only a fragment of its pathway.

reaction | equation | compartment | EC | gene rule | PMID
HMGCOAR: Hydroxymethylglutaryl CoA reductase | CoA + R Mevalonate + 2 NADP+ ⇌ 2 H+ + Hydroxymethylglutaryl CoA + 2 NADPH | cytosol | 1.1.1.34 | - | -
MEVK1: Mevalonate kinase  atp | ATP + R Mevalonate → R 5 Phosphomevalonate + ADP + H+ | cytosol | 2.7.1.36 | k141_102_84 | -
PMEVK: Phosphomevalonate kinase | R 5 Phosphomevalonate + ATP → R 5 Diphosphomevalonate + ADP | cytosol | 2.7.4.2 | - | -
DPMVD: Diphosphomevalonate decarboxylase | R 5 Diphosphomevalonate + ATP → ADP + CO2 + Isopentenyl diphosphate + Phosphate | cytosol | 4.1.1.33 | - | -